Organism: Bos taurus
Category: Metabolite Pathway / Metabolic
Propagated by homology from SMP0034664

Description
A triglyceride (TG, triacylglycerol, TAG, or triacylglyceride) is an ester derived from glycerol and three fatty acids. Triglycerides are the main constituents of body fat in humans and other animals, as well as vegetable fat. They are also present in the blood to enable the bidirectional transference of adipose fat and blood glucose from the liver, and are a major component of human skin oils. (Wikipedia) De novo biosynthesis of triglycerides is also known as the phosphatidic acid pathway, and it is mainly associated with the liver and adipose tissue. All membrane-localized enzymes are coloured dark green in the image. First, dihydroxyacetone phosphate (or glycerone phosphate) from glycolysis is used by the cytosolic enzyme glycerol-3-phosphate dehydrogenase [NAD(+)] to synthesize sn-glycerol 3-phosphate. Second, the mitochondrial outer membrane enzyme glycerol-3-phosphate acyltransferase esterifies an acyl-group to the sn-1 position of sn-glycerol 3-phosphate to form 1-acyl-sn-glycerol 3-phosphate (lysophosphatidic acid or LPA). The next three steps are localized to the endoplasmic reticulum membrane. The enzyme 1-acyl-sn-glycerol-3-phosphate acyltransferase converts LPA into phosphatidic acid (1,2-diacyl-sn-glycerol 3-phosphate) by esterifying an acyl-group to the sn-2 position of the glycerol backbone. Next, magnesium-dependent phosphatidate phosphatase catalyzes the conversion of phosphatidic acid into diacylglycerol. Last, the enzyme diacylglycerol O-acyltransferase synthesizes triacylglycerol from diacylglycerol and a fatty acyl-CoA.

Proteins
Glycerol-3-phosphate dehydrogenase [NAD(+)], cytoplasmic (GPD1, Q5EA88)

Metabolites
Coenzyme A; DG(20:2(11Z,14Z)/20:1(11Z)/0:0); Dihydroxyacetone phosphate; Eicosadienoyl-CoA; Glycerol 3-phosphate; Gondoyl-CoA; Hydrogen Ion; LysoPA(20:2(11Z,14Z)/0:0); NAD; NADH; PA(20:2(11Z,14Z)/20:1(11Z)); Phosphate; TG(20:2(11Z,14Z)/20:1(11Z)/18:3(9Z,12Z,15Z)); Water; α-Linolenoyl-CoA

Reactions among these elements
1. Dihydroxyacetone phosphate + NADH => Glycerol 3-phosphate + NAD; catalyst: Glycerol-3-phosphate dehydrogenase [NAD(+)], cytoplasmic (GPD1)
2. Eicosadienoyl-CoA + Glycerol 3-phosphate => Coenzyme A + LysoPA(20:2(11Z,14Z)/0:0); catalyst: Glycerol-3-phosphate acyltransferase (GNPAT)
3. LysoPA(20:2(11Z,14Z)/0:0) + Gondoyl-CoA => Coenzyme A + PA(20:2(11Z,14Z)/20:1(11Z)); catalyst: 1-Acyl-sn-glycerol-3-phosphate acyltransferase
4. PA(20:2(11Z,14Z)/20:1(11Z)) + Water => DG(20:2(11Z,14Z)/20:1(11Z)/0:0) + Phosphate; catalyst: Phosphatidate phosphatase
5. DG(20:2(11Z,14Z)/20:1(11Z)/0:0) + α-Linolenoyl-CoA => TG(20:2(11Z,14Z)/20:1(11Z)/18:3(9Z,12Z,15Z)) + Coenzyme A; catalyst: Diacylglycerol O-acyltransferase

References
PMID 16305752, PMID 16276094, PMID 11860120, PMID 19393038, PMID 11827942, PMID 12077321

Pathway: De Novo Triacylglycerol Biosynthesis TG(20:2(11Z,14Z)/20:1(11Z)/18:3(9Z,12Z,15Z)) (SMP0160314)